modelSCE_HSA (edkerk/pcSecYeastSpecies): Reactions with no subsystem (part 37 of 132)
Organism: Saccharomyces cerevisiae S288C
21267 reactions and 874 genes.

7033. YHL036W_cycle_accumulation
   YHL036W_misf → YHL036W_misf2  (endoplasmic reticulum)

7034. YHL036W cycle accumulation sec acc kar2p complex (YHL036W_cycle_accumulation_sec_acc_Kar2p_complex)
   140 H2O + 140 ATP + YHL036W_misf2 → 140 H+ + 140 phosphate + 140 ADP + YHL036W_misfolding_acc  (endoplasmic reticulum)

7035. YHL036W ERAD sec Dsk2p Rad23p Uba1p complex (YHL036W_ERAD7C_sec_Dsk2p_Rad23p_Uba1p_complex)
   YHL036W_misf_G6 → YHL036W_misfolding  (cytoplasm)

7036. YHL036W_degradation_misfolding_c
   YHL036W_misfolding → YHL036W_subunit  (cytoplasm)

7037. r_YHL036W_subunit_degradation
   709 H2O + 709 ATP + YHL036W_subunit → 709 H+ + 709 phosphate + 19 L-glutamate + 14 L-methionine + 33 L-alanine + 9 L-glutamine + 709 ADP + 13 L-aspartate + 40 L-glycine + 13 L-arginine + 16 L-asparagine + 52 L-serine + 9 L-cysteine + 8 L-histidine + 47 L-isoleucine + 24 L-proline + 27 L-threonine + 10 L-tryptophan + 20 L-tyrosine + 61 L-leucine + 28 L-lysine + 51 L-phenylalanine + 53 L-valine  (cytoplasm)

7038. YHL036W_COPII_TransM_ERGL1B_sec_Sec12p_Sar1p_Sec23p_Sec24p_Bet1p_Bos1p_complex Pre budding complex forming for soluble proteins (YHL036W_COPII_TransM_ERGL1B_sec_Sec12p_Sar1p_Sec23p_Sec24p_Bet1p_Bos1p_complex)
   H2O + GTP + YHL036W → H+ + phosphate + GDP + YHL036W_COP_coated  (endoplasmic reticulum)

7039. YHL036W Mature (YHL036W_Mature)
   YHL036W → YHL036W_mature  (Golgi)

7040. YHR001W_A folding into m (YHR001W_A_folding_m)
   YHR001W_A_peptide → YHR001W_A_folding  (mitochondrion)

7041. YHR001W_A Misfolding (YHR001W_A_misfold_m)
   YHR001W_A_folding → YHR001W_A_misfolding  (mitochondrion)

7042. YHR001W_A Misfolding (YHR001W_A_degradation_misfolding_m)
   YHR001W_A_misfolding → YHR001W_A_subunit  (mitochondrion)

7043. YHR002W folding into m (YHR002W_folding_m)
   YHR002W_peptide → YHR002W_folding  (mitochondrion)

7044. YHR002W Misfolding (YHR002W_misfold_m)
   YHR002W_folding → YHR002W_misfolding  (mitochondrion)

7045. YHR002W Misfolding (YHR002W_degradation_misfolding_m)
   YHR002W_misfolding → YHR002W_subunit  (mitochondrion)

7046. YHR007C ERAD misfold sec Kar2p complex (YHR007C_misfold_ERAD_sec_Kar2p_complex)
   13 H2O + 13 ATP + YHR007C → 13 H+ + 13 phosphate + 13 ADP + YHR007C_misf  (endoplasmic reticulum)

7047. YHR007C_ERAD2B
   YHR007C_misf → YHR007C_misf_G1  (endoplasmic reticulum)

7048. YHR007C_ER no real function3 (YHR007C_ERAD3B)
   YHR007C_misf_G1 → YHR007C_misf_G2  (endoplasmic reticulum)

7049. YHR007C_ER no real function4 (YHR007C_ERAD4B)
   YHR007C_misf_G2 → YHR007C_misf_G3  (endoplasmic reticulum)

7050. YHR007C_GPImisfoldII (YHR007C_ERAD5B)
   YHR007C_misf_G3 → YHR007C_misf_G4  (endoplasmic reticulum)

7051. YHR007C_Survaliancecplx formation of misfoled protein_Yos9p_Hrd3p_Hrd1p_Usa1p_Der1p (YHR007C_ERADL_sec_Cue1p_Ubc6p_Ubc7p_Yos9p_Hrd1p_Hrd3p_Der1p_Usa1p_complex)
   YHR007C_misf_G4 → YHR007C_misf_G5  (endoplasmic reticulum)

7052. YHR007C_cycle_accumulation
   YHR007C_misf → YHR007C_misf2  (endoplasmic reticulum)

7053. YHR007C cycle accumulation sec acc kar2p complex (YHR007C_cycle_accumulation_sec_acc_Kar2p_complex)
   130 H2O + 130 ATP + YHR007C_misf2 → 130 H+ + 130 phosphate + 130 ADP + YHR007C_misfolding_acc  (endoplasmic reticulum)

7054. YHR007C ERAD sec Dsk2p Rad23p Uba1p complex (YHR007C_ERAD7C_sec_Dsk2p_Rad23p_Uba1p_complex)
   YHR007C_misf_G6 → YHR007C_misfolding  (cytoplasm)

7055. YHR007C_degradation_misfolding_c
   YHR007C_misfolding → YHR007C_subunit  (cytoplasm)

7056. r_YHR007C_subunit_degradation
   689 H2O + 689 ATP + YHR007C_subunit → 689 H+ + 689 phosphate + 31 L-glutamate + 19 L-methionine + 30 L-alanine + 17 L-glutamine + 689 ADP + 25 L-aspartate + 34 L-glycine + 25 L-arginine + 18 L-asparagine + 32 L-serine + 4 L-cysteine + 18 L-histidine + 33 L-isoleucine + 30 L-proline + 28 L-threonine + 7 L-tryptophan + 29 L-tyrosine + 52 L-leucine + 37 L-lysine + 27 L-phenylalanine + 35 L-valine  (cytoplasm)

7057. YHR007C_COPII_TransM_ERGL1B_sec_Sec12p_Sar1p_Sec23p_Sec24p_Bet1p_Bos1p_complex Pre budding complex forming for soluble proteins (YHR007C_COPII_TransM_ERGL1B_sec_Sec12p_Sar1p_Sec23p_Sec24p_Bet1p_Bos1p_complex)
   H2O + GTP + YHR007C → H+ + phosphate + GDP + YHR007C_COP_coated  (endoplasmic reticulum)

7058. YHR007C Mature (YHR007C_Mature)
   YHR007C → YHR007C_mature  (Golgi)

7059. YHR008C folding into m (YHR008C_folding_m)
   YHR008C_peptide → YHR008C_folding  (mitochondrion)

7060. YHR008C Misfolding (YHR008C_misfold_m)
   YHR008C_folding → YHR008C_misfolding  (mitochondrion)

7061. YHR008C Misfolding (YHR008C_degradation_misfolding_m)
   YHR008C_misfolding → YHR008C_subunit  (mitochondrion)

7062. YHR011W folding into m (YHR011W_folding_m)
   YHR011W_peptide → YHR011W_folding  (mitochondrion)

7063. YHR011W Misfolding (YHR011W_misfold_m)
   YHR011W_folding → YHR011W_misfolding  (mitochondrion)

7064. YHR011W Misfolding (YHR011W_degradation_misfolding_m)
   YHR011W_misfolding → YHR011W_subunit  (mitochondrion)

7065. YHR037W folding into m (YHR037W_folding_m)
   YHR037W_peptide → YHR037W_folding  (mitochondrion)

7066. YHR037W Misfolding (YHR037W_misfold_m)
   YHR037W_folding → YHR037W_misfolding  (mitochondrion)

7067. YHR037W Misfolding (YHR037W_degradation_misfolding_m)
   YHR037W_misfolding → YHR037W_subunit  (mitochondrion)

7068. YHR039C A ERAD misfold sec Kar2p complex (YHR039C_A_misfold_ERAD_sec_Kar2p_complex)
   3 H2O + 3 ATP + YHR039C_A → 3 H+ + 3 phosphate + 3 ADP + YHR039C_A_misf  (endoplasmic reticulum)

7069. YHR039C_A_ERAD2B
   YHR039C_A_misf → YHR039C_A_misf_G1  (endoplasmic reticulum)

7070. YHR039C_A_ER no real function3 (YHR039C_A_ERAD3B)
   YHR039C_A_misf_G1 → YHR039C_A_misf_G2  (endoplasmic reticulum)

7071. YHR039C_A_ER no real function4 (YHR039C_A_ERAD4B)
   YHR039C_A_misf_G2 → YHR039C_A_misf_G3  (endoplasmic reticulum)

7072. YHR039C A GPImisfoldII (YHR039C_A_ERAD5B)
   YHR039C_A_misf_G3 → YHR039C_A_misf_G4  (endoplasmic reticulum)

7073. YHR039C_A_Survaliancecplx formation of misfoled protein_Yos9p_Hrd3p_Hrd1p_Usa1p_Der1p (YHR039C_A_ERADL_sec_Cue1p_Ubc6p_Ubc7p_Yos9p_Hrd1p_Hrd3p_Der1p_Usa1p_complex)
   YHR039C_A_misf_G4 → YHR039C_A_misf_G5  (endoplasmic reticulum)

7074. YHR039C_A_cycle_accumulation
   YHR039C_A_misf → YHR039C_A_misf2  (endoplasmic reticulum)

7075. YHR039C A cycle accumulation sec acc kar2p complex (YHR039C_A_cycle_accumulation_sec_acc_Kar2p_complex)
   30 H2O + 30 ATP + YHR039C_A_misf2 → 30 H+ + 30 phosphate + 30 ADP + YHR039C_A_misfolding_acc  (endoplasmic reticulum)

7076. YHR039C A ERAD sec Dsk2p Rad23p Uba1p complex (YHR039C_A_ERAD7C_sec_Dsk2p_Rad23p_Uba1p_complex)
   YHR039C_A_misf_G6 → YHR039C_A_misfolding  (cytoplasm)

7077. YHR039C_A_degradation_misfolding_c
   YHR039C_A_misfolding → YHR039C_A_subunit  (cytoplasm)

7078. r_YHR039C_A_subunit_degradation
   148 H2O + 148 ATP + YHR039C_A_subunit → 148 H+ + 148 phosphate + 15 L-glutamate + 2 L-methionine + 14 L-alanine + 7 L-glutamine + 148 ADP + 6 L-aspartate + 6 L-glycine + 2 L-arginine + 3 L-asparagine + 4 L-serine + 2 L-histidine + 10 L-isoleucine + L-proline + 3 L-threonine + 2 L-tyrosine + 8 L-leucine + 22 L-lysine + L-phenylalanine + 7 L-valine  (cytoplasm)

7079. YHR039C_A_s_COPII_normal_ERGL1A_sec_Sec12p_Sar1p_Sec23p_Sec24p_Erv29p_Bet1p_Bos1p_complex Pre budding complex forming for soluble proteins (YHR039C_A_COPII_normal_ERGL1A_sec_Sec12p_Sar1p_Sec23p_Sec24p_Erv29p_Bet1p_Bos1p_complex)
   H2O + GTP + YHR039C_A → H+ + phosphate + GDP + YHR039C_A_COP_coated  (endoplasmic reticulum)

7080. YHR039C_A Mature (YHR039C_A_Mature)
   YHR039C_A → YHR039C_A_mature  (Golgi)

7081. YHR042W ERAD misfold sec Kar2p complex (YHR042W_misfold_ERAD_sec_Kar2p_complex)
   17 H2O + 17 ATP + YHR042W → 17 H+ + 17 phosphate + 17 ADP + YHR042W_misf  (endoplasmic reticulum)

7082. YHR042W_ERAD2B
   YHR042W_misf → YHR042W_misf_G1  (endoplasmic reticulum)

7083. YHR042W_ER no real function3 (YHR042W_ERAD3B)
   YHR042W_misf_G1 → YHR042W_misf_G2  (endoplasmic reticulum)

7084. YHR042W_ER no real function4 (YHR042W_ERAD4B)
   YHR042W_misf_G2 → YHR042W_misf_G3  (endoplasmic reticulum)

7085. YHR042W_GPImisfoldII (YHR042W_ERAD5B)
   YHR042W_misf_G3 → YHR042W_misf_G4  (endoplasmic reticulum)

7086. YHR042W_Survaliancecplx formation of misfoled protein_Yos9p_Hrd3p_Hrd1p_Usa1p_Der1p (YHR042W_ERADL_sec_Cue1p_Ubc6p_Ubc7p_Yos9p_Hrd1p_Hrd3p_Der1p_Usa1p_complex)
   YHR042W_misf_G4 → YHR042W_misf_G5  (endoplasmic reticulum)

7087. YHR042W_cycle_accumulation
   YHR042W_misf → YHR042W_misf2  (endoplasmic reticulum)

7088. YHR042W cycle accumulation sec acc kar2p complex (YHR042W_cycle_accumulation_sec_acc_Kar2p_complex)
   170 H2O + 170 ATP + YHR042W_misf2 → 170 H+ + 170 phosphate + 170 ADP + YHR042W_misfolding_acc  (endoplasmic reticulum)

7089. YHR042W ERAD sec Dsk2p Rad23p Uba1p complex (YHR042W_ERAD7C_sec_Dsk2p_Rad23p_Uba1p_complex)
   YHR042W_misf_G6 → YHR042W_misfolding  (cytoplasm)

7090. YHR042W_degradation_misfolding_c
   YHR042W_misfolding → YHR042W_subunit  (cytoplasm)

7091. r_YHR042W_subunit_degradation
   871 H2O + 871 ATP + YHR042W_subunit → 871 H+ + 871 phosphate + 42 L-glutamate + 13 L-methionine + 46 L-alanine + 22 L-glutamine + 871 ADP + 45 L-aspartate + 41 L-glycine + 21 L-arginine + 43 L-asparagine + 54 L-serine + 4 L-cysteine + 12 L-histidine + 36 L-isoleucine + 35 L-proline + 36 L-threonine + 5 L-tryptophan + 27 L-tyrosine + 62 L-leucine + 44 L-lysine + 35 L-phenylalanine + 48 L-valine  (cytoplasm)

7092. YHR042W_COPII_TransM_ERGL1B_sec_Sec12p_Sar1p_Sec23p_Sec24p_Bet1p_Bos1p_complex Pre budding complex forming for soluble proteins (YHR042W_COPII_TransM_ERGL1B_sec_Sec12p_Sar1p_Sec23p_Sec24p_Bet1p_Bos1p_complex)
   H2O + GTP + YHR042W → H+ + phosphate + GDP + YHR042W_COP_coated  (endoplasmic reticulum)

7093. YHR042W Mature (YHR042W_Mature)
   YHR042W → YHR042W_mature  (Golgi)

7094. YHR043C folding into n (YHR043C_folding_n)
   YHR043C_peptide → YHR043C_folding  (nucleus)

7095. YHR043C Misfolding (YHR043C_misfold_n)
   YHR043C_folding → YHR043C_misfolding  (nucleus)

7096. YHR043C Misfolding (YHR043C_degradation_misfolding_n)
   YHR043C_misfolding → YHR043C_subunit  (nucleus)

7097. YHR051W folding into m (YHR051W_folding_m)
   YHR051W_peptide → YHR051W_folding  (mitochondrion)

7098. YHR051W Misfolding (YHR051W_misfold_m)
   YHR051W_folding → YHR051W_misfolding  (mitochondrion)

7099. YHR051W Misfolding (YHR051W_degradation_misfolding_m)
   YHR051W_misfolding → YHR051W_subunit  (mitochondrion)

7100. YHR067W folding into m (YHR067W_folding_m)
   YHR067W_peptide → YHR067W_folding  (mitochondrion)

7101. YHR067W Misfolding (YHR067W_misfold_m)
   YHR067W_folding → YHR067W_misfolding  (mitochondrion)

7102. YHR067W Misfolding (YHR067W_degradation_misfolding_m)
   YHR067W_misfolding → YHR067W_subunit  (mitochondrion)

7103. YHR072W ERAD misfold sec Kar2p complex (YHR072W_misfold_ERAD_sec_Kar2p_complex)
   18 H2O + 18 ATP + YHR072W → 18 H+ + 18 phosphate + 18 ADP + YHR072W_misf  (endoplasmic reticulum)

7104. YHR072W_ERAD2B
   YHR072W_misf → YHR072W_misf_G1  (endoplasmic reticulum)

7105. YHR072W_ER no real function3 (YHR072W_ERAD3B)
   YHR072W_misf_G1 → YHR072W_misf_G2  (endoplasmic reticulum)

7106. YHR072W_ER no real function4 (YHR072W_ERAD4B)
   YHR072W_misf_G2 → YHR072W_misf_G3  (endoplasmic reticulum)

7107. YHR072W_GPImisfoldII (YHR072W_ERAD5B)
   YHR072W_misf_G3 → YHR072W_misf_G4  (endoplasmic reticulum)

7108. YHR072W_Survaliancecplx formation of misfoled protein_Yos9p_Hrd3p_Hrd1p_Usa1p_Der1p (YHR072W_ERADL_sec_Cue1p_Ubc6p_Ubc7p_Yos9p_Hrd1p_Hrd3p_Der1p_Usa1p_complex)
   YHR072W_misf_G4 → YHR072W_misf_G5  (endoplasmic reticulum)

7109. YHR072W_cycle_accumulation
   YHR072W_misf → YHR072W_misf2  (endoplasmic reticulum)

7110. YHR072W cycle accumulation sec acc kar2p complex (YHR072W_cycle_accumulation_sec_acc_Kar2p_complex)
   180 H2O + 180 ATP + YHR072W_misf2 → 180 H+ + 180 phosphate + 180 ADP + YHR072W_misfolding_acc  (endoplasmic reticulum)

7111. YHR072W ERAD sec Dsk2p Rad23p Uba1p complex (YHR072W_ERAD7C_sec_Dsk2p_Rad23p_Uba1p_complex)
   YHR072W_misf_G6 → YHR072W_misfolding  (cytoplasm)

7112. YHR072W_degradation_misfolding_c
   YHR072W_misfolding → YHR072W_subunit  (cytoplasm)

7113. r_YHR072W_subunit_degradation
   950 H2O + 950 ATP + YHR072W_subunit → 950 H+ + 950 phosphate + 51 L-glutamate + 16 L-methionine + 45 L-alanine + 21 L-glutamine + 950 ADP + 30 L-aspartate + 48 L-glycine + 31 L-arginine + 28 L-asparagine + 51 L-serine + 15 L-cysteine + 20 L-histidine + 42 L-isoleucine + 41 L-proline + 43 L-threonine + 17 L-tryptophan + 40 L-tyrosine + 66 L-leucine + 41 L-lysine + 42 L-phenylalanine + 44 L-valine  (cytoplasm)

7114. YHR072W_s_COPII_normal_ERGL1A_sec_Sec12p_Sar1p_Sec23p_Sec24p_Erv29p_Bet1p_Bos1p_complex Pre budding complex forming for soluble proteins (YHR072W_COPII_normal_ERGL1A_sec_Sec12p_Sar1p_Sec23p_Sec24p_Erv29p_Bet1p_Bos1p_complex)
   H2O + GTP + YHR072W → H+ + phosphate + GDP + YHR072W_COP_coated  (endoplasmic reticulum)

7115. YHR072W Mature (YHR072W_Mature)
   YHR072W → YHR072W_mature  (Golgi)

7116. YHR072W_mature_GLER3_final demand (YHR072W_GLER3_Final_demand)
   YHR072W_mature → YHR072W_folding  (endoplasmic reticulum)

7117. YHR074W folding into n (YHR074W_folding_n)
   YHR074W_peptide → YHR074W_folding  (nucleus)

7118. YHR074W Misfolding (YHR074W_misfold_n)
   YHR074W_folding → YHR074W_misfolding  (nucleus)

7119. YHR074W Misfolding (YHR074W_degradation_misfolding_n)
   YHR074W_misfolding → YHR074W_subunit  (nucleus)

7120. YHR079C_degradation_misfolding_c
   YHR079C_misfolding → YHR079C_subunit  (cytoplasm)

7121. r_YHR079C_subunit_degradation
   1426 H2O + 1426 ATP + YHR079C_subunit → 1426 H+ + 1426 phosphate + 72 L-glutamate + 25 L-methionine + 40 L-alanine + 33 L-glutamine + 1426 ADP + 72 L-aspartate + 54 L-glycine + 57 L-arginine + 68 L-asparagine + 114 L-serine + 13 L-cysteine + 25 L-histidine + 80 L-isoleucine + 54 L-proline + 48 L-threonine + 8 L-tryptophan + 39 L-tyrosine + 118 L-leucine + 72 L-lysine + 51 L-phenylalanine + 55 L-valine  (cytoplasm)

7122. YHR079C M8 GLNG Golgi N linked glycosylation I sec Och1p complex (YHR079C_GLNG_Golgi_N_linked_glycosylation_I_sec_Och1p_complex)
   4 GDP-alpha-D-mannose + YHR079C_M8 → 4 GDP + YHR079C_M8_GNG_G1  (Golgi)

7123. YHR079C M8 GLNG Golgi N linked glycosylation II sec MPOLI complex (YHR079C_GLNG_Golgi_N_linked_glycosylation_II_sec_MPOLI_complex)
   36 GDP-alpha-D-mannose + YHR079C_M8_GNG_G1 → 36 GDP + YHR079C_M8_GNG_G2  (Golgi)

7124. YHR079C M8 GLNG Golgi N linked glycosylation III sec MPoLII complex (YHR079C_GLNG_Golgi_N_linked_glycosylation_III_sec_MPoLII_complex)
   120 GDP-alpha-D-mannose + YHR079C_M8_GNG_G2 → 120 GDP + YHR079C_M8_GNG_G3  (Golgi)

7125. YHR079C M8 GLNG Golgi N linked glycosylation II sec Mnn1p Mnn2p Mnn5p complex (YHR079C_GLNG_Golgi_N_linked_glycosylation_II_sec_Mnn1p_Mnn2p_Mnn5p_complex)
   4 GDP-alpha-D-mannose + YHR079C_M8_GNG_G3 → 4 GDP + YHR079C_M8_GNG_G4  (Golgi)

7126. YHR079C_M8_GNG_G4 Mature (YHR079C_Mature)
   YHR079C_M8_GNG_G4 → YHR079C_M8_GNG_G4_mature  (Golgi)

7127. YHR091C folding into m (YHR091C_folding_m)
   YHR091C_peptide → YHR091C_folding  (mitochondrion)

7128. YHR091C Misfolding (YHR091C_misfold_m)
   YHR091C_folding → YHR091C_misfolding  (mitochondrion)

7129. YHR091C Misfolding (YHR091C_degradation_misfolding_m)
   YHR091C_misfolding → YHR091C_subunit  (mitochondrion)

7130. YHR092C_degradation_misfolding_c
   YHR092C_misfolding → YHR092C_subunit  (cytoplasm)

7131. r_YHR092C_subunit_degradation
   748 H2O + 748 ATP + YHR092C_subunit → 748 H+ + 748 phosphate + 28 L-glutamate + 21 L-methionine + 41 L-alanine + 14 L-glutamine + 748 ADP + 21 L-aspartate + 53 L-glycine + 18 L-arginine + 22 L-asparagine + 40 L-serine + 13 L-cysteine + 5 L-histidine + 43 L-isoleucine + 22 L-proline + 36 L-threonine + 13 L-tryptophan + 26 L-tyrosine + 39 L-leucine + 29 L-lysine + 42 L-phenylalanine + 51 L-valine  (cytoplasm)

7132. YHR092C M8 GLNG Golgi N linked glycosylation I sec Och1p complex (YHR092C_GLNG_Golgi_N_linked_glycosylation_I_sec_Och1p_complex)
   GDP-alpha-D-mannose + YHR092C_M8 → GDP + YHR092C_M8_GNG_G1  (Golgi)

7133. YHR092C M8 GLNG Golgi N linked glycosylation II sec MPOLI complex (YHR092C_GLNG_Golgi_N_linked_glycosylation_II_sec_MPOLI_complex)
   9 GDP-alpha-D-mannose + YHR092C_M8_GNG_G1 → 9 GDP + YHR092C_M8_GNG_G2  (Golgi)

7134. YHR092C M8 GLNG Golgi N linked glycosylation III sec MPoLII complex (YHR092C_GLNG_Golgi_N_linked_glycosylation_III_sec_MPoLII_complex)
   30 GDP-alpha-D-mannose + YHR092C_M8_GNG_G2 → 30 GDP + YHR092C_M8_GNG_G3  (Golgi)

7135. YHR092C M8 GLNG Golgi N linked glycosylation II sec Mnn1p Mnn2p Mnn5p complex (YHR092C_GLNG_Golgi_N_linked_glycosylation_II_sec_Mnn1p_Mnn2p_Mnn5p_complex)
   GDP-alpha-D-mannose + YHR092C_M8_GNG_G3 → GDP + YHR092C_M8_GNG_G4  (Golgi)

7136. YHR092C_M8_GNG_G4 Mature (YHR092C_Mature)
   YHR092C_M8_GNG_G4 → YHR092C_M8_GNG_G4_mature  (Golgi)

7137. YHR094C_degradation_misfolding_c
   YHR094C_misfolding → YHR094C_subunit  (cytoplasm)

7138. r_YHR094C_subunit_degradation
   741 H2O + 741 ATP + YHR094C_subunit → 741 H+ + 741 phosphate + 22 L-glutamate + 25 L-methionine + 37 L-alanine + 17 L-glutamine + 741 ADP + 18 L-aspartate + 54 L-glycine + 21 L-arginine + 22 L-asparagine + 48 L-serine + 18 L-cysteine + 6 L-histidine + 42 L-isoleucine + 24 L-proline + 29 L-threonine + 12 L-tryptophan + 29 L-tyrosine + 35 L-leucine + 20 L-lysine + 42 L-phenylalanine + 50 L-valine  (cytoplasm)

7139. YHR094C M8 GLNG Golgi N linked glycosylation I sec Och1p complex (YHR094C_GLNG_Golgi_N_linked_glycosylation_I_sec_Och1p_complex)
   GDP-alpha-D-mannose + YHR094C_M8 → GDP + YHR094C_M8_GNG_G1  (Golgi)

7140. YHR094C M8 GLNG Golgi N linked glycosylation II sec MPOLI complex (YHR094C_GLNG_Golgi_N_linked_glycosylation_II_sec_MPOLI_complex)
   9 GDP-alpha-D-mannose + YHR094C_M8_GNG_G1 → 9 GDP + YHR094C_M8_GNG_G2  (Golgi)

7141. YHR094C M8 GLNG Golgi N linked glycosylation III sec MPoLII complex (YHR094C_GLNG_Golgi_N_linked_glycosylation_III_sec_MPoLII_complex)
   30 GDP-alpha-D-mannose + YHR094C_M8_GNG_G2 → 30 GDP + YHR094C_M8_GNG_G3  (Golgi)

7142. YHR094C M8 GLNG Golgi N linked glycosylation II sec Mnn1p Mnn2p Mnn5p complex (YHR094C_GLNG_Golgi_N_linked_glycosylation_II_sec_Mnn1p_Mnn2p_Mnn5p_complex)
   GDP-alpha-D-mannose + YHR094C_M8_GNG_G3 → GDP + YHR094C_M8_GNG_G4  (Golgi)

7143. YHR094C_M8_GNG_G4 Mature (YHR094C_Mature)
   YHR094C_M8_GNG_G4 → YHR094C_M8_GNG_G4_mature  (Golgi)

7144. YHR096C_degradation_misfolding_c
   YHR096C_misfolding → YHR096C_subunit  (cytoplasm)

7145. r_YHR096C_subunit_degradation
   769 H2O + 769 ATP + YHR096C_subunit → 769 H+ + 769 phosphate + 31 L-glutamate + 22 L-methionine + 32 L-alanine + 18 L-glutamine + 769 ADP + 18 L-aspartate + 53 L-glycine + 26 L-arginine + 24 L-asparagine + 49 L-serine + 15 L-cysteine + 2 L-histidine + 39 L-isoleucine + 23 L-proline + 41 L-threonine + 12 L-tryptophan + 30 L-tyrosine + 45 L-leucine + 25 L-lysine + 41 L-phenylalanine + 47 L-valine  (cytoplasm)

7146. YHR096C M8 GLNG Golgi N linked glycosylation I sec Och1p complex (YHR096C_GLNG_Golgi_N_linked_glycosylation_I_sec_Och1p_complex)
   2 GDP-alpha-D-mannose + YHR096C_M8 → 2 GDP + YHR096C_M8_GNG_G1  (Golgi)

7147. YHR096C M8 GLNG Golgi N linked glycosylation II sec MPOLI complex (YHR096C_GLNG_Golgi_N_linked_glycosylation_II_sec_MPOLI_complex)
   18 GDP-alpha-D-mannose + YHR096C_M8_GNG_G1 → 18 GDP + YHR096C_M8_GNG_G2  (Golgi)

7148. YHR096C M8 GLNG Golgi N linked glycosylation III sec MPoLII complex (YHR096C_GLNG_Golgi_N_linked_glycosylation_III_sec_MPoLII_complex)
   60 GDP-alpha-D-mannose + YHR096C_M8_GNG_G2 → 60 GDP + YHR096C_M8_GNG_G3  (Golgi)

7149. YHR096C M8 GLNG Golgi N linked glycosylation II sec Mnn1p Mnn2p Mnn5p complex (YHR096C_GLNG_Golgi_N_linked_glycosylation_II_sec_Mnn1p_Mnn2p_Mnn5p_complex)
   2 GDP-alpha-D-mannose + YHR096C_M8_GNG_G3 → 2 GDP + YHR096C_M8_GNG_G4  (Golgi)

7150. YHR096C_M8_GNG_G4 Mature (YHR096C_Mature)
   YHR096C_M8_GNG_G4 → YHR096C_M8_GNG_G4_mature  (Golgi)

7151. YHR100C folding into m (YHR100C_folding_m)
   YHR100C_peptide → YHR100C_folding  (mitochondrion)

7152. YHR100C Misfolding (YHR100C_misfold_m)
   YHR100C_folding → YHR100C_misfolding  (mitochondrion)

7153. YHR100C Misfolding (YHR100C_degradation_misfolding_m)
   YHR100C_misfolding → YHR100C_subunit  (mitochondrion)

7154. YHR106W_DSB_PDI_BIP_NEFS_complex Formation of folding complex with Kar2ATP and disulfide bond formation (YHR106W_DSB_sec_BIP_NEFS_complex)
   8.575 H2O + 8.575 ATP + YHR106W → 8.575 H+ + 8.575 phosphate + 8.575 ADP + YHR106W_Kar2ATPcplx  (endoplasmic reticulum)

7155. YHR106W DSB ERAD sec Dsk2p Rad23p Uba1p complex (YHR106W_ERAD7C_sec_Dsk2p_Rad23p_Uba1p_complex)
   YHR106W_DSB_misf_G6 → YHR106W_misfolding  (cytoplasm)

7156. YHR106W_degradation_misfolding_c
   YHR106W_misfolding → YHR106W_subunit  (cytoplasm)

7157. r_YHR106W_subunit_degradation
   444 H2O + 444 ATP + YHR106W_subunit → 444 H+ + 444 phosphate + 24 L-glutamate + 11 L-methionine + 35 L-alanine + 9 L-glutamine + 444 ADP + 14 L-aspartate + 28 L-glycine + 16 L-arginine + 14 L-asparagine + 26 L-serine + 4 L-cysteine + 7 L-histidine + 26 L-isoleucine + 14 L-proline + 24 L-threonine + 2 L-tryptophan + 9 L-tyrosine + 23 L-leucine + 20 L-lysine + 14 L-phenylalanine + 23 L-valine  (cytoplasm)

7158. YHR106W_DSB Mature (YHR106W_Mature)
   YHR106W_DSB → YHR106W_DSB_mature  (Golgi)

7159. YHR119W folding into n (YHR119W_folding_n)
   YHR119W_peptide → YHR119W_folding  (nucleus)

7160. YHR119W Misfolding (YHR119W_misfold_n)
   YHR119W_folding → YHR119W_misfolding  (nucleus)

7161. YHR119W Misfolding (YHR119W_degradation_misfolding_n)
   YHR119W_misfolding → YHR119W_subunit  (nucleus)

7162. YHR123W ERAD misfold sec Kar2p complex (YHR123W_misfold_ERAD_sec_Kar2p_complex)
   10 H2O + 10 ATP + YHR123W → 10 H+ + 10 phosphate + 10 ADP + YHR123W_misf  (endoplasmic reticulum)

7163. YHR123W_ERAD2B
   YHR123W_misf → YHR123W_misf_G1  (endoplasmic reticulum)

7164. YHR123W_ER no real function3 (YHR123W_ERAD3B)
   YHR123W_misf_G1 → YHR123W_misf_G2  (endoplasmic reticulum)

7165. YHR123W_ER no real function4 (YHR123W_ERAD4B)
   YHR123W_misf_G2 → YHR123W_misf_G3  (endoplasmic reticulum)

7166. YHR123W_GPImisfoldII (YHR123W_ERAD5B)
   YHR123W_misf_G3 → YHR123W_misf_G4  (endoplasmic reticulum)

7167. YHR123W_Survaliancecplx formation of misfoled protein_Yos9p_Hrd3p_Hrd1p_Usa1p_Der1p (YHR123W_ERADL_sec_Cue1p_Ubc6p_Ubc7p_Yos9p_Hrd1p_Hrd3p_Der1p_Usa1p_complex)
   YHR123W_misf_G4 → YHR123W_misf_G5  (endoplasmic reticulum)

7168. YHR123W_cycle_accumulation
   YHR123W_misf → YHR123W_misf2  (endoplasmic reticulum)

7169. YHR123W cycle accumulation sec acc kar2p complex (YHR123W_cycle_accumulation_sec_acc_Kar2p_complex)
   100 H2O + 100 ATP + YHR123W_misf2 → 100 H+ + 100 phosphate + 100 ADP + YHR123W_misfolding_acc  (endoplasmic reticulum)

7170. YHR123W ERAD sec Dsk2p Rad23p Uba1p complex (YHR123W_ERAD7C_sec_Dsk2p_Rad23p_Uba1p_complex)
   YHR123W_misf_G6 → YHR123W_misfolding  (cytoplasm)

7171. YHR123W_degradation_misfolding_c
   YHR123W_misfolding → YHR123W_subunit  (cytoplasm)

7172. r_YHR123W_subunit_degradation
   508 H2O + 508 ATP + YHR123W_subunit → 508 H+ + 508 phosphate + 12 L-glutamate + 12 L-methionine + 19 L-alanine + 11 L-glutamine + 508 ADP + 16 L-aspartate + 23 L-glycine + 9 L-arginine + 17 L-asparagine + 35 L-serine + 6 L-cysteine + 10 L-histidine + 36 L-isoleucine + 13 L-proline + 26 L-threonine + 8 L-tryptophan + 22 L-tyrosine + 44 L-leucine + 14 L-lysine + 33 L-phenylalanine + 26 L-valine  (cytoplasm)

7173. YHR123W_COPII_TransM_ERGL1B_sec_Sec12p_Sar1p_Sec23p_Sec24p_Bet1p_Bos1p_complex Pre budding complex forming for soluble proteins (YHR123W_COPII_TransM_ERGL1B_sec_Sec12p_Sar1p_Sec23p_Sec24p_Bet1p_Bos1p_complex)
   H2O + GTP + YHR123W → H+ + phosphate + GDP + YHR123W_COP_coated  (endoplasmic reticulum)

7174. YHR123W Mature (YHR123W_Mature)
   YHR123W → YHR123W_mature  (Golgi)

7175. YHR162W folding into m (YHR162W_folding_m)
   YHR162W_peptide → YHR162W_folding  (mitochondrion)

7176. YHR162W Misfolding (YHR162W_misfold_m)
   YHR162W_folding → YHR162W_misfolding  (mitochondrion)

7177. YHR162W Misfolding (YHR162W_degradation_misfolding_m)
   YHR162W_misfolding → YHR162W_subunit  (mitochondrion)

7178. YHR190W ERAD misfold sec Kar2p complex (YHR190W_misfold_ERAD_sec_Kar2p_complex)
   11 H2O + 11 ATP + YHR190W → 11 H+ + 11 phosphate + 11 ADP + YHR190W_misf  (endoplasmic reticulum)

7179. YHR190W_ERAD2B
   YHR190W_misf → YHR190W_misf_G1  (endoplasmic reticulum)

7180. YHR190W_ER no real function3 (YHR190W_ERAD3B)
   YHR190W_misf_G1 → YHR190W_misf_G2  (endoplasmic reticulum)

7181. YHR190W_ER no real function4 (YHR190W_ERAD4B)
   YHR190W_misf_G2 → YHR190W_misf_G3  (endoplasmic reticulum)

7182. YHR190W_GPImisfoldII (YHR190W_ERAD5B)
   YHR190W_misf_G3 → YHR190W_misf_G4  (endoplasmic reticulum)

7183. YHR190W sec Cue1p Ubc6p Ubc7p Hrd1p Hrd3p Der1p complex (YHR190W_ERADM_sec_Cue1p_Ubc6p_Ubc7p_Hrd1p_Hrd3p_Der1p_complex)
   YHR190W_misf_G4 → YHR190W_misf_G5  (endoplasmic reticulum)

7184. YHR190W_ERADM2_sec_Cue1p_Ubc6p_Ubc7p_Doa10p_complex
   YHR190W_misf_G4 → YHR190W_misf_G5  (endoplasmic reticulum)

7185. YHR190W_cycle_accumulation
   YHR190W_misf → YHR190W_misf2  (endoplasmic reticulum)

7186. YHR190W cycle accumulation sec acc kar2p complex (YHR190W_cycle_accumulation_sec_acc_Kar2p_complex)
   110 H2O + 110 ATP + YHR190W_misf2 → 110 H+ + 110 phosphate + 110 ADP + YHR190W_misfolding_acc  (endoplasmic reticulum)

7187. YHR190W ERAD sec Dsk2p Rad23p Uba1p complex (YHR190W_ERAD7C_sec_Dsk2p_Rad23p_Uba1p_complex)
   YHR190W_misf_G6 → YHR190W_misfolding  (cytoplasm)

7188. YHR190W_degradation_misfolding_c
   YHR190W_misfolding → YHR190W_subunit  (cytoplasm)

7189. r_YHR190W_subunit_degradation
   577 H2O + 577 ATP + YHR190W_subunit → 577 H+ + 577 phosphate + 33 L-glutamate + 12 L-methionine + 21 L-alanine + 18 L-glutamine + 577 ADP + 27 L-aspartate + 16 L-glycine + 18 L-arginine + 22 L-asparagine + 21 L-serine + 8 L-cysteine + 14 L-histidine + 32 L-isoleucine + 16 L-proline + 20 L-threonine + 3 L-tryptophan + 23 L-tyrosine + 64 L-leucine + 29 L-lysine + 22 L-phenylalanine + 26 L-valine  (cytoplasm)

7190. YHR190W_COPII_TransM_ERGL1B_sec_Sec12p_Sar1p_Sec23p_Sec24p_Bet1p_Bos1p_complex Pre budding complex forming for soluble proteins (YHR190W_COPII_TransM_ERGL1B_sec_Sec12p_Sar1p_Sec23p_Sec24p_Bet1p_Bos1p_complex)
   H2O + GTP + YHR190W → H+ + phosphate + GDP + YHR190W_COP_coated  (endoplasmic reticulum)

7191. YHR190W Mature (YHR190W_Mature)
   YHR190W → YHR190W_mature  (Golgi)

7192. YHR208W folding into m (YHR208W_folding_m)
   YHR208W_peptide → YHR208W_folding  (mitochondrion)

7193. YHR208W Misfolding (YHR208W_misfold_m)
   YHR208W_folding → YHR208W_misfolding  (mitochondrion)

7194. YHR208W Misfolding (YHR208W_degradation_misfolding_m)
   YHR208W_misfolding → YHR208W_subunit  (mitochondrion)

7195. YHR215W_degradation_misfolding_c
   YHR215W_misfolding → YHR215W_subunit  (cytoplasm)

7196. r_YHR215W_subunit_degradation
   585 H2O + 585 ATP + YHR215W_subunit → 585 H+ + 585 phosphate + 24 L-glutamate + 8 L-methionine + 25 L-alanine + 16 L-glutamine + 585 ADP + 33 L-aspartate + 30 L-glycine + 15 L-arginine + 32 L-asparagine + 36 L-serine + 9 L-cysteine + 9 L-histidine + 22 L-isoleucine + 13 L-proline + 37 L-threonine + 7 L-tryptophan + 27 L-tyrosine + 32 L-leucine + 24 L-lysine + 26 L-phenylalanine + 26 L-valine  (cytoplasm)

7197. YHR215W M8 GLNG Golgi N linked glycosylation I sec Och1p complex (YHR215W_GLNG_Golgi_N_linked_glycosylation_I_sec_Och1p_complex)
   10 GDP-alpha-D-mannose + YHR215W_M8 → 10 GDP + YHR215W_M8_GNG_G1  (Golgi)

7198. YHR215W M8 GLNG Golgi N linked glycosylation II sec MPOLI complex (YHR215W_GLNG_Golgi_N_linked_glycosylation_II_sec_MPOLI_complex)
   90 GDP-alpha-D-mannose + YHR215W_M8_GNG_G1 → 90 GDP + YHR215W_M8_GNG_G2  (Golgi)

7199. YHR215W M8 GLNG Golgi N linked glycosylation III sec MPoLII complex (YHR215W_GLNG_Golgi_N_linked_glycosylation_III_sec_MPoLII_complex)
   300 GDP-alpha-D-mannose + YHR215W_M8_GNG_G2 → 300 GDP + YHR215W_M8_GNG_G3  (Golgi)

7200. YHR215W M8 GLNG Golgi N linked glycosylation II sec Mnn1p Mnn2p Mnn5p complex (YHR215W_GLNG_Golgi_N_linked_glycosylation_II_sec_Mnn1p_Mnn2p_Mnn5p_complex)
   10 GDP-alpha-D-mannose + YHR215W_M8_GNG_G3 → 10 GDP + YHR215W_M8_GNG_G4  (Golgi)

7201. YHR215W_M8_GNG_G4 Mature (YHR215W_Mature)
   YHR215W_M8_GNG_G4 → YHR215W_M8_GNG_G4_mature  (Golgi)

7202. YIL006W folding into m (YIL006W_folding_m)
   YIL006W_peptide → YIL006W_folding  (mitochondrion)

7203. YIL006W Misfolding (YIL006W_misfold_m)
   YIL006W_folding → YIL006W_misfolding  (mitochondrion)

7204. YIL006W Misfolding (YIL006W_degradation_misfolding_m)
   YIL006W_misfolding → YIL006W_subunit  (mitochondrion)

7205. YIL009W ERAD misfold sec Kar2p complex (YIL009W_misfold_ERAD_sec_Kar2p_complex)
   17 H2O + 17 ATP + YIL009W → 17 H+ + 17 phosphate + 17 ADP + YIL009W_misf  (endoplasmic reticulum)

7206. YIL009W_ERAD2B
   YIL009W_misf → YIL009W_misf_G1  (endoplasmic reticulum)

7207. YIL009W_ER no real function3 (YIL009W_ERAD3B)
   YIL009W_misf_G1 → YIL009W_misf_G2  (endoplasmic reticulum)

7208. YIL009W_ER no real function4 (YIL009W_ERAD4B)
   YIL009W_misf_G2 → YIL009W_misf_G3  (endoplasmic reticulum)

7209. YIL009W_GPImisfoldII (YIL009W_ERAD5B)
   YIL009W_misf_G3 → YIL009W_misf_G4  (endoplasmic reticulum)

7210. YIL009W_Survaliancecplx formation of misfoled protein_Yos9p_Hrd3p_Hrd1p_Usa1p_Der1p (YIL009W_ERADL_sec_Cue1p_Ubc6p_Ubc7p_Yos9p_Hrd1p_Hrd3p_Der1p_Usa1p_complex)
   YIL009W_misf_G4 → YIL009W_misf_G5  (endoplasmic reticulum)

7211. YIL009W_cycle_accumulation
   YIL009W_misf → YIL009W_misf2  (endoplasmic reticulum)

7212. YIL009W cycle accumulation sec acc kar2p complex (YIL009W_cycle_accumulation_sec_acc_Kar2p_complex)
   170 H2O + 170 ATP + YIL009W_misf2 → 170 H+ + 170 phosphate + 170 ADP + YIL009W_misfolding_acc  (endoplasmic reticulum)

7213. YIL009W ERAD sec Dsk2p Rad23p Uba1p complex (YIL009W_ERAD7C_sec_Dsk2p_Rad23p_Uba1p_complex)
   YIL009W_misf_G6 → YIL009W_misfolding  (cytoplasm)

7214. YIL009W_degradation_misfolding_c
   YIL009W_misfolding → YIL009W_subunit  (cytoplasm)

7215. r_YIL009W_subunit_degradation
   902 H2O + 902 ATP + YIL009W_subunit → 902 H+ + 902 phosphate + 49 L-glutamate + 19 L-methionine + 45 L-alanine + 13 L-glutamine + 902 ADP + 29 L-aspartate + 51 L-glycine + 28 L-arginine + 29 L-asparagine + 44 L-serine + 10 L-cysteine + 16 L-histidine + 56 L-isoleucine + 28 L-proline + 34 L-threonine + 11 L-tryptophan + 27 L-tyrosine + 52 L-leucine + 67 L-lysine + 28 L-phenylalanine + 59 L-valine  (cytoplasm)

7216. YIL009W_s_COPII_normal_ERGL1A_sec_Sec12p_Sar1p_Sec23p_Sec24p_Erv29p_Bet1p_Bos1p_complex Pre budding complex forming for soluble proteins (YIL009W_COPII_normal_ERGL1A_sec_Sec12p_Sar1p_Sec23p_Sec24p_Erv29p_Bet1p_Bos1p_complex)
   H2O + GTP + YIL009W → H+ + phosphate + GDP + YIL009W_COP_coated  (endoplasmic reticulum)

7217. YIL009W Mature (YIL009W_Mature)
   YIL009W → YIL009W_mature  (Golgi)

7218. YIL010W_DSB_PDI_BIP_NEFS_complex Formation of folding complex with Kar2ATP and disulfide bond formation (YIL010W_DSB_sec_BIP_NEFS_complex)
   5.4 H2O + 5.4 ATP + YIL010W → 5.4 H+ + 5.4 phosphate + 5.4 ADP + YIL010W_Kar2ATPcplx  (endoplasmic reticulum)

7219. YIL010W DSB ERAD sec Dsk2p Rad23p Uba1p complex (YIL010W_ERAD7C_sec_Dsk2p_Rad23p_Uba1p_complex)
   YIL010W_DSB_misf_G6 → YIL010W_misfolding  (cytoplasm)

7220. YIL010W_degradation_misfolding_c
   YIL010W_misfolding → YIL010W_subunit  (cytoplasm)

7221. r_YIL010W_subunit_degradation
   279 H2O + 279 ATP + YIL010W_subunit → 279 H+ + 279 phosphate + 19 L-glutamate + 3 L-methionine + 14 L-alanine + 7 L-glutamine + 279 ADP + 10 L-aspartate + 10 L-glycine + 12 L-arginine + 11 L-asparagine + 20 L-serine + 2 L-cysteine + 3 L-histidine + 12 L-isoleucine + 12 L-proline + 8 L-threonine + 4 L-tyrosine + 18 L-leucine + 25 L-lysine + 10 L-phenylalanine + 16 L-valine  (cytoplasm)

7222. YIL010W_DSB Mature (YIL010W_Mature)
   YIL010W_DSB → YIL010W_DSB_mature  (Golgi)

7223. YIL013C_degradation_misfolding_c
   YIL013C_misfolding → YIL013C_subunit  (cytoplasm)

7224. r_YIL013C_subunit_degradation
   1834 H2O + 1834 ATP + YIL013C_subunit → 1834 H+ + 1834 phosphate + 69 L-glutamate + 33 L-methionine + 80 L-alanine + 51 L-glutamine + 1834 ADP + 67 L-aspartate + 69 L-glycine + 50 L-arginine + 71 L-asparagine + 124 L-serine + 33 L-cysteine + 35 L-histidine + 98 L-isoleucine + 52 L-proline + 86 L-threonine + 20 L-tryptophan + 65 L-tyrosine + 143 L-leucine + 76 L-lysine + 98 L-phenylalanine + 92 L-valine  (cytoplasm)

7225. YIL013C M8 GLNG Golgi N linked glycosylation I sec Och1p complex (YIL013C_GLNG_Golgi_N_linked_glycosylation_I_sec_Och1p_complex)
   4 GDP-alpha-D-mannose + YIL013C_M8 → 4 GDP + YIL013C_M8_GNG_G1  (Golgi)

7226. YIL013C M8 GLNG Golgi N linked glycosylation II sec MPOLI complex (YIL013C_GLNG_Golgi_N_linked_glycosylation_II_sec_MPOLI_complex)
   36 GDP-alpha-D-mannose + YIL013C_M8_GNG_G1 → 36 GDP + YIL013C_M8_GNG_G2  (Golgi)

7227. YIL013C M8 GLNG Golgi N linked glycosylation III sec MPoLII complex (YIL013C_GLNG_Golgi_N_linked_glycosylation_III_sec_MPoLII_complex)
   120 GDP-alpha-D-mannose + YIL013C_M8_GNG_G2 → 120 GDP + YIL013C_M8_GNG_G3  (Golgi)

7228. YIL013C M8 GLNG Golgi N linked glycosylation II sec Mnn1p Mnn2p Mnn5p complex (YIL013C_GLNG_Golgi_N_linked_glycosylation_II_sec_Mnn1p_Mnn2p_Mnn5p_complex)
   4 GDP-alpha-D-mannose + YIL013C_M8_GNG_G3 → 4 GDP + YIL013C_M8_GNG_G4  (Golgi)

7229. YIL013C_M8_GNG_G4 Mature (YIL013C_Mature)
   YIL013C_M8_GNG_G4 → YIL013C_M8_GNG_G4_mature  (Golgi)

7230. YIL023C_degradation_misfolding_c
   YIL023C_misfolding → YIL023C_subunit  (cytoplasm)

7231. r_YIL023C_subunit_degradation
   422 H2O + 422 ATP + YIL023C_subunit → 422 H+ + 422 phosphate + 11 L-glutamate + 10 L-methionine + 27 L-alanine + 11 L-glutamine + 422 ADP + 11 L-aspartate + 24 L-glycine + 7 L-arginine + 12 L-asparagine + 35 L-serine + 3 L-cysteine + 18 L-histidine + 27 L-isoleucine + 10 L-proline + 21 L-threonine + 2 L-tryptophan + 5 L-tyrosine + 38 L-leucine + 10 L-lysine + 22 L-phenylalanine + 22 L-valine  (cytoplasm)

7232. YIL023C M8 GLNG Golgi N linked glycosylation I sec Och1p complex (YIL023C_GLNG_Golgi_N_linked_glycosylation_I_sec_Och1p_complex)
   3 GDP-alpha-D-mannose + YIL023C_M8 → 3 GDP + YIL023C_M8_GNG_G1  (Golgi)

7233. YIL023C M8 GLNG Golgi N linked glycosylation II sec MPOLI complex (YIL023C_GLNG_Golgi_N_linked_glycosylation_II_sec_MPOLI_complex)
   27 GDP-alpha-D-mannose + YIL023C_M8_GNG_G1 → 27 GDP + YIL023C_M8_GNG_G2  (Golgi)

7234. YIL023C M8 GLNG Golgi N linked glycosylation III sec MPoLII complex (YIL023C_GLNG_Golgi_N_linked_glycosylation_III_sec_MPoLII_complex)
   90 GDP-alpha-D-mannose + YIL023C_M8_GNG_G2 → 90 GDP + YIL023C_M8_GNG_G3  (Golgi)

7235. YIL023C M8 GLNG Golgi N linked glycosylation II sec Mnn1p Mnn2p Mnn5p complex (YIL023C_GLNG_Golgi_N_linked_glycosylation_II_sec_Mnn1p_Mnn2p_Mnn5p_complex)
   3 GDP-alpha-D-mannose + YIL023C_M8_GNG_G3 → 3 GDP + YIL023C_M8_GNG_G4  (Golgi)

7236. YIL023C_M8_GNG_G4 Mature (YIL023C_Mature)
   YIL023C_M8_GNG_G4 → YIL023C_M8_GNG_G4_mature  (Golgi)

7237. YIL043C ERAD misfold sec Kar2p complex (YIL043C_misfold_ERAD_sec_Kar2p_complex)
   7 H2O + 7 ATP + YIL043C → 7 H+ + 7 phosphate + 7 ADP + YIL043C_misf  (endoplasmic reticulum)

7238. YIL043C_ERAD2B
   YIL043C_misf → YIL043C_misf_G1  (endoplasmic reticulum)

7239. YIL043C_ER no real function3 (YIL043C_ERAD3B)
   YIL043C_misf_G1 → YIL043C_misf_G2  (endoplasmic reticulum)

7240. YIL043C_ER no real function4 (YIL043C_ERAD4B)
   YIL043C_misf_G2 → YIL043C_misf_G3  (endoplasmic reticulum)

7241. YIL043C_GPImisfoldII (YIL043C_ERAD5B)
   YIL043C_misf_G3 → YIL043C_misf_G4  (endoplasmic reticulum)

7242. YIL043C sec Cue1p Ubc6p Ubc7p Hrd1p Hrd3p Der1p complex (YIL043C_ERADM_sec_Cue1p_Ubc6p_Ubc7p_Hrd1p_Hrd3p_Der1p_complex)
   YIL043C_misf_G4 → YIL043C_misf_G5  (endoplasmic reticulum)

7243. YIL043C_ERADM2_sec_Cue1p_Ubc6p_Ubc7p_Doa10p_complex
   YIL043C_misf_G4 → YIL043C_misf_G5  (endoplasmic reticulum)

7244. YIL043C_cycle_accumulation
   YIL043C_misf → YIL043C_misf2  (endoplasmic reticulum)

7245. YIL043C cycle accumulation sec acc kar2p complex (YIL043C_cycle_accumulation_sec_acc_Kar2p_complex)
   70 H2O + 70 ATP + YIL043C_misf2 → 70 H+ + 70 phosphate + 70 ADP + YIL043C_misfolding_acc  (endoplasmic reticulum)

7246. YIL043C ERAD sec Dsk2p Rad23p Uba1p complex (YIL043C_ERAD7C_sec_Dsk2p_Rad23p_Uba1p_complex)
   YIL043C_misf_G6 → YIL043C_misfolding  (cytoplasm)

7247. YIL043C_degradation_misfolding_c
   YIL043C_misfolding → YIL043C_subunit  (cytoplasm)

7248. r_YIL043C_subunit_degradation
   341 H2O + 341 ATP + YIL043C_subunit → 341 H+ + 341 phosphate + 11 L-glutamate + 11 L-methionine + 12 L-alanine + 7 L-glutamine + 341 ADP + 18 L-aspartate + 22 L-glycine + 10 L-arginine + 10 L-asparagine + 15 L-serine + 2 L-cysteine + 8 L-histidine + 22 L-isoleucine + 17 L-proline + 16 L-threonine + L-tryptophan + 9 L-tyrosine + 21 L-leucine + 23 L-lysine + 10 L-phenylalanine + 19 L-valine  (cytoplasm)

7249. YIL043C_COPII_TransM_ERGL1B_sec_Sec12p_Sar1p_Sec23p_Sec24p_Bet1p_Bos1p_complex Pre budding complex forming for soluble proteins (YIL043C_COPII_TransM_ERGL1B_sec_Sec12p_Sar1p_Sec23p_Sec24p_Bet1p_Bos1p_complex)
   H2O + GTP + YIL043C → H+ + phosphate + GDP + YIL043C_COP_coated  (endoplasmic reticulum)

7250. YIL043C Mature (YIL043C_Mature)
   YIL043C → YIL043C_mature  (Golgi)

7251. YIL048W ERAD misfold sec Kar2p complex (YIL048W_misfold_ERAD_sec_Kar2p_complex)
   29 H2O + 29 ATP + YIL048W → 29 H+ + 29 phosphate + 29 ADP + YIL048W_misf  (endoplasmic reticulum)

7252. YIL048W_ERAD2B
   YIL048W_misf → YIL048W_misf_G1  (endoplasmic reticulum)

7253. YIL048W_ER no real function3 (YIL048W_ERAD3B)
   YIL048W_misf_G1 → YIL048W_misf_G2  (endoplasmic reticulum)

7254. YIL048W_ER no real function4 (YIL048W_ERAD4B)
   YIL048W_misf_G2 → YIL048W_misf_G3  (endoplasmic reticulum)

7255. YIL048W_GPImisfoldII (YIL048W_ERAD5B)
   YIL048W_misf_G3 → YIL048W_misf_G4  (endoplasmic reticulum)